One subsystem of blankName (saracardoso/Metabolic_Models), a genome-scale metabolic model of Homo sapiens: 9 reactions.

- NADP+ [cytosol] + NADPH [nucleus] ⇌ NADP+ [nucleus] + NADPH [cytosol]. MAR09725, no gene assigned.
- (1aalpha,2beta,3alpha,11calpha)-1a,2,3,11c-tetrahydro-6,11-dimethylbenzo[6,7]phenanthro[3,4-b]oxirene-2,3-diol [cytosol] + (1R)-hydroxy-(2R)-glutathionyl-1,2-dihydronaphthalene [cytosol] + (1S)-hydroxy-(2S)-glutathionyl-1,2-dihydronaphthalene [cytosol] + 1,2-dihydroxy-3,4-epoxy-1,2,3,4-tetrahydronaphthalene [cytosol] + 1,2-naphthoquinone [cytosol] + 1,4-naphthoquinone [cytosol] + 1-naphthylamine [cytosol] + 1-nitro-5,6-dihydroxy-dihydronaphthalene [cytosol] + 1-nitro-5-glutathionyl-6-hydroxy-5,6-dihydronaphthalene [cytosol] + 1-nitro-5-hydroxy-6-glutathionyl-5,6-dihydronaphthalene [cytosol] + 1-nitro-7-glutathionyl-8-hydroxy-7,8-dihydronaphthalene [cytosol] + 1-nitro-7-hydroxy-8-glutathionyl-7,8-dihydronaphthalene [cytosol] + 2,2-dichloro-1,1-ethanediol [cytosol] + 2,3-dihydro-2-S-glutathionyl-3-hydroxy bromobenzene [cytosol] + 2-bromophenol [cytosol] + 3,4-dihydro-3-hydroxy-4-S-glutathionyl bromobenzene [cytosol] + 3-succinoylpyridine [cytosol] + 4-(methylnitrosamino)-1-(1-oxido-3-pyridinyl)-1-butanone [cytosol] + 4-(methylnitrosamino)-1-(3-pyridyl)-1-butanol glucuronide [cytosol] + 4-(methylnitrosamino)-1-(3-pyridyl-N-oxide)-1-butanol [cytosol] + 4,5-dihydro-4-hydroxy-5-S-glutathionyl-benzo[a]pyrene [cytosol] + 4-bromo-3,5-cyclohexadiene-1,2-dione [cytosol] + 6-[2,3-dihydroxy-1-(hydroxymethyl)propyl]-1,2-dihydro-7-hydroxy-9-methoxy-cyclopenta[c][1]benzopyran-3,4-dione [cytosol] + 7,8-dihydro-7-hydroxy-8-S-glutathionyl-benzo[a]pyrene [cytosol] + 7-hydroxymethyl-12-methylbenz[a]anthracene sulfate [cytosol] + 9-hydroxybenzo[a]pyrene-4,5-oxide [cytosol] + aflatoxin B1-endo-8,9-epoxide [cytosol] + aflatoxin B1-exo-8,9-epoxide-GSH [cytosol] + aflatoxin M1-8,9-epoxide [cytosol] + aflatoxin Q1 [cytosol] + benzo[a]pyrene-7,8-dihydrodiol-9,10-oxide [cytosol] + dichloroacetate [cytosol] + gamma-hydroxy-3-pyridinebutanoate [cytosol] + 2 hydrobromic acid [cytosol] + hydrochloride [cytosol] + nitrogen [cytosol] + NNAL-N-glucuronide [cytosol] + N-nitrosomethanamine [cytosol] + S-(1,2-dichlorovinyl)glutathione [cytosol] + S-(2,2-dichloro-1-hydroxy)ethyl glutathione [cytosol] + S-(2-hydroxyethyl)glutathione [cytosol] + trans-5,6-dihydro-5,6-dihydroxy-7,12-dimethylbenz[a]anthracene [cytosol] + trichloroethanol glucuronide [cytosol] → xenobiotics [extracellular]. MAR00035, no gene assigned. Closed in the default model.
- (11R)-HPETE [cytosol] + (13E)-11alpha-hydroxy-9,15-dioxoprost-13-enoate [cytosol] + (13E)-tetranor-16-carboxy-LTE4 [peroxisome] + (18R)-hydroxy-(5Z,8Z,11Z,14Z,16E)-eicosapentaenoic acid [cytosol] + 10,11-dihydro-12R-hydroxy-LTC4 [cytosol] + 10,11-dihydro-12R-hydroxy-LTC4 [mitochondria] + 10,11-dihydro-12R-hydroxy-LTC4 [peroxisome] + 10-HETE [cytosol] + 10-HETE [endoplasmic reticulum] + 10-hydroxy-octadec-(12Z)-enoate-9-beta-D-glucuronide [cytosol] + 10-hydroxy-octadec-(12Z)-enoate-9-beta-D-glucuronide [endoplasmic reticulum] + 11,12,15-THETA [cytosol] + 11,12-DHET [cytosol] + 11,12-dihydroxy-(5E,7E,9E,14Z)-eicosatetraenoate [cytosol] + 11,14,15-THETA [cytosol] + 11,15-cyclo-8,12,14-trihydroxy-(5Z,9E)-eicosadienoic acid [cytosol] + 11beta-hydroxyandrost-4-ene-3,17-dione [cytosol] + 11beta-hydroxyandrost-4-ene-3,17-dione [mitochondria] + 11beta-hydroxyandrost-4-ene-3,17-dione [endoplasmic reticulum] + 11-dehydro-thromboxane B2 [cytosol] + 11-HETE [cytosol] + 11-HpODE [cytosol] + 11-trans-LTE4 [cytosol] + 12(R)-HPETE [cytosol] + 12(S)-HHT [cytosol] + 12,20-diHETE [cytosol] + 12,20-diHETE [endoplasmic reticulum] + 12,20-dioxo-LTB4 [cytosol] + 12-epi-LTB4 [cytosol] + 12-hetre [cytosol] + 12-hydroperoxyeicosatetraenoate-glyceryl-ester [cytosol] + 12-hydroxy-13-O-D-glucuronoside-octadec-(9Z)-enoate [cytosol] + 12-hydroxy-13-O-D-glucuronoside-octadec-(9Z)-enoate [endoplasmic reticulum] + 12-hydroxy-arachidonate [endoplasmic reticulum] + 12-O-D-glucuronoside-13-hydroxyoctadec-(9Z)-enoate [cytosol] + 12-O-D-glucuronoside-13-hydroxyoctadec-(9Z)-enoate [endoplasmic reticulum] + 12-oxo-10,11-dihydro-20-COOH-LTB4 [cytosol] + 12-oxo-10,11-dihydro-20-COOH-LTB4 [endoplasmic reticulum] + 12-oxo-c-LTB3 [endoplasmic reticulum] + 12-oxoETE [cytosol] + 13(S)-HODE [cytosol] + 13,14-dihydro-15-keto-PGD2 [cytosol] + 13,14-dihydro-lipoxin A4 [cytosol] + 13-cis-retinoyl-beta-D-glucuronide [endoplasmic reticulum] + 13-HETE [cytosol] + 14,15-DHET [cytosol] + 14,15-EET [endoplasmic reticulum] + 15(S)-HEPE [cytosol] + 15(S)-HETrE [cytosol] + 15-deoxy-delta-12,14-PGD2 [cytosol] + 15-deoxy-delta-12,14-PGJ2 [cytosol] + 15-deoxy-PGD2 [cytosol] + 15-epi-lipoxin A4 [cytosol] + 15-epi-lipoxin A4 [peroxisome] + 15-epi-lipoxin A4 [endoplasmic reticulum] + 15-epi-lipoxin A5 [cytosol] + 15-epi-lipoxin A5 [peroxisome] + 15-epi-lipoxin A5 [endoplasmic reticulum] + 15-epi-lipoxin B4 [cytosol] + 15-epi-lipoxin B4 [peroxisome] + 15-epi-lipoxin B4 [endoplasmic reticulum] + 15-epi-lipoxin B5 [cytosol] + 15-epi-lipoxin B5 [peroxisome] + 15-epi-lipoxin B5 [endoplasmic reticulum] + 15-keto-prostaglandin F2alpha [cytosol] + 15-oxo-prostaglandin E2-glyceryl ester [cytosol] + 16(R)-HETE [cytosol] + 16,18-oxo-18-CoA-dinor-LTE4 [peroxisome] + 17-HETE [cytosol] + 18-COOH-LTB4 [mitochondria] + 18-COOH-LTE4 [peroxisome] + 18-HETE [cytosol] + 18-hydroxy-arachidonate [endoplasmic reticulum] + 19(S)-HETE [cytosol] + 20-hydroxy-5S-HETE [cytosol] + 20-hydroxy-LTB5 [cytosol] + 20-hydroxy-LTB5 [endoplasmic reticulum] + 20-OH-hepoxilin A3 [cytosol] + 20-OH-hepoxilin A3 [endoplasmic reticulum] + 20-trihydroxy-LTB4 [cytosol] + 3(S),10(R)-OH-octadeca-6-trans-4,12-cis-trienoate [mitochondria] + 3(S),10(R)-OH-octadeca-6-trans-4,12-cis-trienoate [peroxisome] + 5(S),6(S)-epoxy-15(R)-HEPE [nucleus] + 5(S)-HEPE [peroxisome] + 5(S)-HpEPE [nucleus] + 5,12,18R-TriHEPE [cytosol] + 5,12,20-TriHETE [cytosol] + 5,12-dihydroxy-(6E)-LTB5 [cytosol] + 5,15-DiHETE [cytosol] + 5,6-DHET [cytosol] + 5,6-EET [endoplasmic reticulum] + 5,6-epoxy-(8Z)-tetradecenoic acid [cytosol] + 5-oxo-12(R)-hydroxy-eicosa-(8E,10E,14Z)-trienoyl-CoA [cytosol] + 5-oxo-12(R)-hydroxy-eicosa-(8E,10E,14Z)-trienoyl-CoA [endoplasmic reticulum] + 5-oxo-12(S)-hydroxy-eicosa-(8E,10E,14Z)-trienoyl-CoA [cytosol] + 5-oxo-12(S)-hydroxy-eicosa-(8E,10E,14Z)-trienoyl-CoA [endoplasmic reticulum] + 6,7-dihydro-12-epi-LTB4 [cytosol] + 6,7-dihydro-12-epi-LTB4 [mitochondria] + 6,7-dihydro-12-epi-LTB4 [peroxisome] + 6,7-dihydro-LTB4 [cytosol] + 6,7-dihydro-LTB4 [mitochondria] + 6,7-dihydro-LTB4 [peroxisome] + 6,7-dihydro-LTB4 [endoplasmic reticulum] + 6-oxo-prostaglandin E1 [cytosol] + 6-oxo-prostaglandin F1alpha [endoplasmic reticulum] + 6-trans-12-epi-LTB4 [cytosol] + 6-trans-12-epi-LTB4 [mitochondria] + 6-trans-12-epi-LTB4 [peroxisome] + 6-trans-LTB4 [cytosol] + 6-trans-LTB4 [mitochondria] + 6-trans-LTB4 [peroxisome] + 7-HETE [cytosol] + 8(S)-HETE [cytosol] + 8,9-DHET [cytosol] + 8,9-EET [endoplasmic reticulum] + 8,9-epoxy-(5Z)-tetradecenoic acid [cytosol] + 8-HETE [cytosol] + 9-HETE [cytosol] + hepoxilin A3-c [cytosol] + hepoxilin A3-c [peroxisome] + leukotriene D5 [cytosol] + lipoxin A4 [nucleus] + lipoxin A4 [peroxisome] + lipoxin A4 [endoplasmic reticulum] + lipoxin B4 [peroxisome] + lipoxin B4 [endoplasmic reticulum] + malonic-dialdehyde [cytosol] + N-acetyl-LTE4 [cytosol] + N-acetyl-LTE4 [nucleus] + omega-carboxy-trinor-LTB4 [mitochondria] + omega-carboxy-trinor-LTB4 [peroxisome] + prostaglandin E2 [endoplasmic reticulum] + prostaglandin E3 [nucleus] + prostaglandin H1 [endoplasmic reticulum] + prostaglandin J2 [endoplasmic reticulum] + prostaglandin-PGB2-glyceryl ester [cytosol] + prostaglandin-PGE2-1-glyceryl ester [cytosol] + prostaglandin-PGE2-3-glyceryl ester [cytosol] + S-(11-hydroxy-9-deoxy-delta12-PGD2)-glutathione [cytosol] + S-(11-OH-9-deoxy-delta9,12-PGD2)-glutathione [cytosol] + S-(PGA1)-glutathione [cytosol] + S-(PGA2)-glutathione [cytosol] + S-(PGJ2)-glutathione [cytosol] + trioxilin A3 [cytosol] + trioxilin A3 [peroxisome] + trioxilin A3 [endoplasmic reticulum] + trioxilin B3 [cytosol] → arachidonate derivatives [extracellular]. MAR00036, no gene assigned.
- 16alpha-hydroxyestrone [cytosol] + 16alpha-hydroxyestrone [endoplasmic reticulum] + 19-hydroxytestosterone [endoplasmic reticulum] + 21-hydroxyallopregnanolone [cytosol] + 27alpha-hydroxy-7-dehydrocholesterol [cytosol] + 2-hydroxy-17beta-estradiol-1-S-glutathione [cytosol] + 2-hydroxy-17beta-estradiol-1-S-glutathione [mitochondria] + 2-hydroxy-17beta-estradiol-1-S-glutathione [peroxisome] + 2-hydroxy-17beta-estradiol-1-S-glutathione [endoplasmic reticulum] + 2-hydroxy-17beta-estradiol-4-S-glutathione [cytosol] + 2-hydroxy-17beta-estradiol-4-S-glutathione [mitochondria] + 2-hydroxy-17beta-estradiol-4-S-glutathione [peroxisome] + 2-hydroxy-17beta-estradiol-4-S-glutathione [endoplasmic reticulum] + 2-hydroxy-3-methoxy-17beta-estradiol [cytosol] + 2-hydroxy-3-methoxyestrone [cytosol] + 2-hydroxyestradiol-17beta [lysosome] + 2-hydroxyestradiol-17beta [endoplasmic reticulum] + 2-hydroxyestrone-1-S-glutathione [cytosol] + 2-hydroxyestrone-1-S-glutathione [mitochondria] + 2-hydroxyestrone-1-S-glutathione [peroxisome] + 2-hydroxyestrone-1-S-glutathione [endoplasmic reticulum] + 2-hydroxyestrone-4-S-glutathione [cytosol] + 2-hydroxyestrone-4-S-glutathione [mitochondria] + 2-hydroxyestrone-4-S-glutathione [peroxisome] + 2-hydroxyestrone-4-S-glutathione [endoplasmic reticulum] + 2-methoxyestradiol-17beta [cytosol] + 2-methoxyestrone [cytosol] + 2-methoxyestrone [endoplasmic reticulum] + 3alpha,7alpha,12alpha,25-tetrahydroxy-5beta-cholestane-24-one [endoplasmic reticulum] + 3alpha-hydroxy-5alpha-pregnan-20-one [cytosol] + 3-monoiodo-L-thyronine [endoplasmic reticulum] + 3-O-methyldopa [cytosol] + 4-(2-amino-3-hydroxyphenyl)-4-oxobutanoic acid-O-glucoside [cytosol] + 4-(methylnitrosamino)-1-(1-oxido-3-pyridinyl)-1-butanone [cytosol] + 4,6,7-trihydroxy-1,2,3,4-tetrahydroisoquinoline [cytosol] + 4,6-dihydroxyquinoline [cytosol] + 4,8-dihydroxyquinoline [cytosol] + 4-hydroxy-17beta-estradiol-2-S-glutathione [cytosol] + 4-hydroxy-17beta-estradiol-2-S-glutathione [mitochondria] + 4-hydroxy-17beta-estradiol-2-S-glutathione [peroxisome] + 4-hydroxy-17beta-estradiol-2-S-glutathione [endoplasmic reticulum] + 4-hydroxy-2-nonenal [cytosol] + 4-hydroxyestrone-2-S-glutathione [cytosol] + 4-hydroxyestrone-2-S-glutathione [mitochondria] + 4-hydroxyestrone-2-S-glutathione [peroxisome] + 4-hydroxyestrone-2-S-glutathione [endoplasmic reticulum] + 4-methoxy-17beta-estradiol [cytosol] + 4-methoxyestrone [cytosol] + estrone-2,3-semiquinone [endoplasmic reticulum] + estrone-3,4-semiquinone [endoplasmic reticulum] + methaneselenol [cytosol] → steroids [extracellular]. MAR00037, no gene assigned.
- 0.0721 glycyl-tRNA(gly) + 0.0801 L-alanyl-tRNA(ala) + 0.0512 L-arginyl-tRNA(arg) + 0.0375 L-asparaginyl-tRNA(asn) + 0.0556 L-aspartyl-tRNA(asp) + 0.0183 L-cysteinyl-tRNA(cys) + 0.0428 L-glutaminyl-tRNA(gln) + 0.0783 L-glutamyl-tRNA(glu) + 0.0228 L-histidyl-tRNA(his) + 0.0442 L-isoleucyl-tRNA(ile) + 0.0911 L-leucyl-tRNA(leu) + 0.0719 L-lysyl-tRNA(lys) + 0.0222 L-methionyl-tRNA(met) + 0.0368 L-phenylalanyl-tRNA(phe) + 0.051 L-prolyl-tRNA(pro) + 0.0661 L-seryl-tRNA(ser) + 0.0535 L-threonyl-tRNA(thr) + 0.0098 L-tryptophanyl-tRNA(trp) + 0.0281 L-tyrosyl-tRNA(tyr) + 0.0667 L-valyl-tRNA(val) → 0.0801 tRNA(ala) + 0.0512 tRNA(arg) + 0.0375 tRNA(asn) + 0.0556 tRNA(asp) + 0.0183 tRNA(cys) + 0.0428 tRNA(gln) + 0.0783 tRNA(glu) + 0.0721 tRNA(gly) + 0.0228 tRNA(his) + 0.0442 tRNA(ile) + 0.0911 tRNA(leu) + 0.0719 tRNA(lys) + 0.0222 tRNA(met) + 0.0368 tRNA(phe) + 0.051 tRNA(pro) + 0.0661 tRNA(ser) + 0.0535 tRNA(thr) + 0.0098 tRNA(trp) + 0.0281 tRNA(tyr) + 0.0667 tRNA(val) + protein pool biomass in the cytosol. Protein pool for biomass reaction, no gene assigned.
- 45 ATP [cytosol] + 0.0267 DNA [nucleus] + 45 H2O [cytosol] + 0.1124 RNA [cytosol] + 0.4062 glycogen [cytosol] + 0.0012 cofactor pool biomass [cytosol] + 5.3375 protein pool biomass [cytosol] + 0.2212 lipid pool biomass [cytosol] + 0.4835 metabolite pool biomass [cytosol] → 45 H+ [cytosol] + 45 Pi [cytosol] + biomass [cytosol]. Generic human cell biomass reaction, no gene assigned.
- 0.1155 cholesterol + 0.0115 cholesterol-ester pool + 0.0205 CL pool + 0.5029 PC-LD pool + 0.1905 PE-LD pool + 0.0692 PI pool + 0.019 PS-LD pool + 0.0613 SM pool + 0.0096 PG-CL pool → lipid pool biomass in the cytosol. Lipid pool for biomass reaction, no gene assigned.
- 0.0043 (S)-dihydroorotate + 0.0014 2,3-bisphospho-D-glycerate + 0.0022 3-phospho-D-glycerate + 0.0025 3-phosphoserine + 0.0002 acetyl-CoA + 0.0033 ADP + 0.0046 AKG + 0.0404 alanine + 0.0002 AMP + 0.0015 arginine + 0.0012 asparagine + 0.0865 aspartate + 0.0271 ATP + 0.0034 citrate + 0.0234 CoA + 0.0052 CTP + 0.0005 cysteine + 0.0001 dAMP + 0.0002 dCMP + 0.0094 DHAP + 0.0088 fructose-1,6-bisphosphate + 0.0006 fructose-6-phosphate + 0.0028 fumarate + 0.0008 GAP + 0.0002 GDP + 0.0039 glucose-6-phosphate + 0.3694 glutamate + 0.0998 glutamine + 0.0215 glycine + 0.0001 GMP + 0.0179 GSH + 0.0001 GSSG + 0.0039 GTP + 0.0024 histidine + 0.0002 isocitrate + 0.0102 isoleucine + 0.0102 leucine + 0.0029 lysine + 0.0081 malate + 0.0037 methionine + 0.0029 NAD+ + 0.0004 NADH + 0.0002 NADP+ + 0.0004 NADPH + 0.0049 phenylalanine + 0.0102 phenylpyruvate + 0.0071 proline + 0.034 pyruvate + 0.0002 ribose-5-phosphate + 0.0282 serine + 0.0388 threonine + 0.001 tryptophan + 0.0054 tyrosine + 0.0008 UDP + 0.0088 UDP-glucose + 0.0006 UDP-glucuronate + 0.052 UDP-N-acetylglucosamine + 0.0102 UTP + 0.0088 valine → metabolite pool biomass in the cytosol. Small metabolite pool for biomass reaction, no gene assigned.
- 0.0345 11-cis-retinol [cytosol] + 0.0172 18-hydroxy-all-trans-retinoate [cytosol] + 0.0172 18-hydroxy-all-trans-retinoate [endoplasmic reticulum] + 0.0172 24-oxo-1alpha,23,25-trihydroxyvitamin D3 [cytosol] + 0.0172 24-oxo-1alpha,23,25-trihydroxyvitamin D3 [mitochondria] + 0.0172 25-hydroxyvitamin D3-26,23-lactone [cytosol] + 0.0172 25-hydroxyvitamin D3-26,23-lactone [mitochondria] + 0.0345 3-carboxy-alpha-chromanol [cytosol] + 0.0172 4-hydroxyvitamin A1 [cytosol] + 0.0172 4-hydroxyvitamin A1 [endoplasmic reticulum] + 0.0172 4-OH-13-cis-retinal [cytosol] + 0.0172 4-OH-13-cis-retinal [endoplasmic reticulum] + 0.0172 4-OH-retinal [cytosol] + 0.0172 4-OH-retinal [endoplasmic reticulum] + 0.0345 4-oxo-13-cis-retinoate [endoplasmic reticulum] + 0.0172 4-oxo-9-cis-retinal [cytosol] + 0.0172 4-oxo-9-cis-retinal [endoplasmic reticulum] + 0.0172 4-oxo-9-cis-retinoyl-beta-glucuronide [cytosol] + 0.0172 4-oxo-9-cis-retinoyl-beta-glucuronide [endoplasmic reticulum] + 0.0172 4-oxo-all-trans-retinoate [cytosol] + 0.0172 4-oxo-all-trans-retinoate [endoplasmic reticulum] + 0.0345 4-oxoretinol [cytosol] + 0.0345 5,8-epoxy-13-cis-retinoate [cytosol] + 0.0345 9-cis-retinol [cytosol] + 0.0345 biotin [cytosol] + 0.0345 cobamide-coenzyme [mitochondria] + 0.0345 FADH2 [cytosol] + 0.0345 gamma-CEHC-glucuronide [cytosol] + 0.0345 heme [mitochondria] + 0.0345 L-carnitine [cytosol] + 0.0345 lipoic acid [cytosol] + 0.0345 N-retinylidene-N-retinylethanolamine [cytosol] + 0.0345 pyridoxal-phosphate [cytosol] + 0.0345 riboflavin [cytosol] + 0.0345 tetrahydrobiopterin [cytosol] + 0.0345 THF [cytosol] + 0.0345 thiamin-PP [cytosol] + 0.0345 ubiquinol [mitochondria] → cofactor pool biomass [cytosol]. Cofactors and vitamins pool for biomass reaction, no gene assigned.

Subsystem: Artificial reactions